Cardiolipin Biosynthesis CL(i-12:0/i-12:0/i-20:0/i-15:0) (SMP0051323, PW052231)

Organism: Homo sapiens
Category: Disease

Description:
Cardiolipin (CL) is an important component of the inner mitochondrial membrane where it constitutes about 20% of the total lipid composition. It is essential for the optimal function of numerous enzymes that are involved in mitochondrial energy metabolism. (Wikipedia) Cardiolipin biosynthesis occurs mainly in the mitochondria, but there also exists an alternative synthesis route for CDP-diacylglycerol that takes place in the endoplasmic reticulum. This second route may supplement this pathway. All membrane-localized enzymes are coloured dark green in the image. First, dihydroxyacetone phosphate (or glycerone phosphate) from glycolysis is used by the cytosolic enzyme glycerol-3-phosphate dehydrogenase [NAD(+)] to synthesize sn-glycerol 3-phosphate. Second, the mitochondrial outer membrane enzyme glycerol-3-phosphate acyltransferase esterifies an acyl-group to the sn-1 position of sn-glycerol 3-phosphate to form 1-acyl-sn-glycerol 3-phosphate (lysophosphatidic acid or LPA). Third, the enzyme 1-acyl-sn-glycerol-3-phosphate acyltransferase converts LPA into phosphatidic acid (PA or 1,2-diacyl-sn-glycerol 3-phosphate) by esterifying an acyl-group to the sn-2 position of the glycerol backbone. PA is then transferred to the inner mitochondrial membrane to continue cardiolipin synthesis. Fourth, magnesium-dependent phosphatidate cytidylyltransferase catalyzes the conversion of PA into CDP-diacylglycerol. Fifth, CDP-diacylglycerol--glycerol-3-phosphate 3-phosphatidyltransferase synthesizes phosphatidylglycerophosphate (PGP). Sixth, phosphatidylglycerophosphatase and protein-tyrosine phosphatase dephosphorylates PGP to form phosphatidylglycerol (PG). Last, cardiolipin synthase catalyzes the synthesis of cardiolipin by transferring a phosphatidyl group from a second CDP-diacylglycerol to PG. It requires a divalent metal cation cofactor. Newly synthesized cardiolipins undergo remodeling, a process carried out by the enzyme tafazzin. A mutated tafazzin gene disrupts this post-synthetic remodeling and causes Barth syndrome (BTHS), an X-linked human disease (PMID: 16973164). BTHS patients seem to lack acyl specificity and consequently, many potential cardiolipin species can exist (PMID: 16226238).

Reactions:
1. NADH + Dihydroxyacetone phosphate + Hydrogen Ion => NAD + Glycerol 3-phosphate; catalyst: Glycerol-3-phosphate dehydrogenase [NAD(+)], cytoplasmic (GPD1)
2. Isododecanoyl-CoA + Glycerol 3-phosphate => Coenzyme A + LPA(i-12:0/0:0); catalyst: Glycerol-3-phosphate acyltransferase 1, mitochondrial (GPAM)
3. LPA(i-12:0/0:0) + Isododecanoyl-CoA => Coenzyme A + PA(i-12:0/i-12:0); catalyst: 1-acyl-sn-glycerol-3-phosphate acyltransferase epsilon (AGPAT5)
4. PA(i-12:0/i-12:0) + Cytidine triphosphate => Pyrophosphate + CDP-DG(i-12:0/i-12:0); catalyst: Phosphatidate cytidylyltransferase 2 (CDS2); EC 2.7.7.41
5. CDP-DG(i-12:0/i-12:0) + Glycerol 3-phosphate => Cytidine monophosphate + PGP(i-12:0/i-12:0); catalyst: CDP-diacylglycerol--glycerol-3-phosphate 3-phosphatidyltransferase, mitochondrial (PGS1); EC 2.7.8.5
6. Water + PGP(i-12:0/i-12:0) => PG(i-12:0/i-12:0) + Phosphate; catalyst: Phosphatidylglycerophosphatase and protein-tyrosine phosphatase 1 (PTPMT1)
7. PG(i-12:0/i-12:0) + CDP-DG(i-20:0/i-15:0) => Cytidine monophosphate + CL(i-12:0/i-12:0/i-20:0/i-15:0); catalyst: Cardiolipin synthase (CRLS1)

Linked pathways:
Glycolysis via Dihydroxyacetone phosphate

Proteins:
Phosphatidate cytidylyltransferase 2 (CDS2, O95674); Cardiolipin synthase (CRLS1, Q9UJA2); CDP-diacylglycerol--glycerol-3-phosphate 3-phosphatidyltransferase, mitochondrial (PGS1, Q32NB8); Glycerol-3-phosphate acyltransferase 1, mitochondrial (GPAM, Q9HCL2); Glycerol-3-phosphate dehydrogenase [NAD(+)], cytoplasmic (GPD1, P21695); Phosphatidylglycerophosphatase and protein-tyrosine phosphatase 1 (PTPMT1, Q8WUK0); 1-acyl-sn-glycerol-3-phosphate acyltransferase epsilon (AGPAT5, Q9NUQ2)

Metabolites:
CDP-DG(i-12:0/i-12:0); CDP-DG(i-20:0/i-15:0); CL(i-12:0/i-12:0/i-20:0/i-15:0); Coenzyme A; Cytidine monophosphate; Cytidine triphosphate; Dihydroxyacetone phosphate; Glycerol 3-phosphate; Hydrogen Ion; Isododecanoyl-CoA; LPA(i-12:0/0:0); NAD; NADH; PA(i-12:0/i-12:0); PG(i-12:0/i-12:0); PGP(i-12:0/i-12:0); Phosphate; Pyrophosphate; Water

References:
PMID 16678169, PMID 21173190, PMID 22409430, PMID 18238778, PMID 16460752, PMID 24549054, PMID 7772607, PMID 14702039, PMID 17974005